Metabolic pathways - Streptomyces lunaelactis (part 7 of 8)
KEGG pathway slk01100
Organism: Streptomyces lunaelactis (Prokaryotes > Bacteria > Actinomycetota > Streptomyces)
Genes are placed on KEGG's reference pathway by orthology. The organism may not use every step.

[Further reactions]
  Protoporphyrin <=> Magnesium protoporphyrin. ATP + Protoporphyrin + Magnesium cation + H2O <=> ADP + Orthophosphate + Magnesium protoporphyrin + 2 H+ (R03877, EC 6.6.1.1). Catalysed by magnesium chelatase subunit D: SLUN_08940.
  Heme <=> Heme O. Heme + H2O + trans,trans-Farnesyl diphosphate <=> Heme O + Diphosphate (R07411, EC 2.5.1.141). Catalysed by heme o synthase: SLUN_09280.
  Heme O <=> Heme A. Heme O + H2O + 2 Acceptor <=> Heme A + 2 Reduced acceptor (R07412, EC 1.17.99.9). Catalysed by heme a synthase: SLUN_09265.
  Heme <=> Biliverdin. Heme + 6 Reduced ferredoxin + 3 Oxygen + 6 H+ <=> Biliverdin + Fe2+ + CO + 6 Oxidized ferredoxin + 3 H2O (R11579, EC 1.14.15.20). Catalysed by heme oxygenase (biliverdin-producing, ferredoxin): SLUN_11195.
  Hydroxyproline <=> L-1-Pyrroline-3-hydroxy-5-carboxylate. Hydroxyproline + NAD+ <=> L-1-Pyrroline-3-hydroxy-5-carboxylate + NADH + H+ (R03291, EC 1.5.1.2). Catalysed by pyrroline-5-carboxylate reductase: proC.
  Hydroxyproline <=> L-1-Pyrroline-3-hydroxy-5-carboxylate. Hydroxyproline + NADP+ <=> L-1-Pyrroline-3-hydroxy-5-carboxylate + NADPH + H+ (R03293, EC 1.5.1.2). Catalysed by pyrroline-5-carboxylate reductase: proC.
  L-Proline <=> D-Proline (R01255, EC 5.1.1.4). Catalysed by proline racemase: SLUN_30385.
  UMP <=> UTP. UTP + H2O <=> UMP + Diphosphate (R00662, EC 3.6.1.-). Catalysed by nucleoside triphosphate pyrophosphatase: SLUN_24985.
  UMP <=> Uridine. UMP + H2O <=> Uridine + Orthophosphate (R00963, EC 3.1.3.5). Catalysed by 5'-nucleotidase: SLUN_18465; 5'-nucleotidase: SLUN_14590.
  UMP <=> Uracil. UMP + Diphosphate <=> Uracil + 5-Phospho-alpha-D-ribose 1-diphosphate (R00966, EC 2.4.2.9). Catalysed by uracil phosphoribosyltransferase: SLUN_19115; pyrimidine operon attenuation protein / uracil phosphoribosyltransferase: SLUN_06710.
  Thiamin diphosphate <=> Thiamin monophosphate. Thiamin diphosphate + H2O <=> Thiamin monophosphate + Orthophosphate (R00615, EC 3.6.1.-). Catalysed by ribosome biogenesis GTPase / thiamine phosphate phosphatase: rsgA.
  Thiamin diphosphate <=> Thiamin triphosphate. Thiamin diphosphate + ADP <=> Thiamin triphosphate + AMP (R11319, EC 2.7.4.3). Catalysed by adenylate kinase: SLUN_23955.
  1-Phosphatidyl-D-myo-inositol <=> Inositol 1-phosphate. 1-Phosphatidyl-D-myo-inositol + H2O <=> Inositol 1-phosphate + 1,2-Diacyl-sn-glycerol (R03332, EC 3.1.4.3, 4.6.1.13). Catalysed by phospholipase C: SLUN_03570, SLUN_16780, SLUN_27860; 1-phosphatidylinositol phosphodiesterase: SLUN_18460.
  Inositol 1-phosphate <=> myo-Inositol. Inositol 1-phosphate + H2O <=> myo-Inositol + Orthophosphate (R01185, EC 3.1.3.25). Catalysed by myo-inositol-1(or 4)-monophosphatase: SLUN_11430, SLUN_27630, SLUN_29705.
  myo-Inositol <=> 2,4,6/3,5-Pentahydroxycyclohexanone. myo-Inositol + NAD+ <=> 2,4,6/3,5-Pentahydroxycyclohexanone + NADH + H+ (R01183, EC 1.1.1.18). Catalysed by myo-inositol 2-dehydrogenase / D-chiro-inositol 1-dehydrogenase: SLUN_32205.
  2,4,6/3,5-Pentahydroxycyclohexanone <=> 3D-3,5/4-Trihydroxycyclohexane-1,2-dione. 2,4,6/3,5-Pentahydroxycyclohexanone <=> 3D-3,5/4-Trihydroxycyclohexane-1,2-dione + H2O (R02782, EC 4.2.1.44). Catalysed by inosose dehydratase: SLUN_14010.
  3D-3,5/4-Trihydroxycyclohexane-1,2-dione <=> 5-Deoxy-D-glucuronate. 3D-3,5/4-Trihydroxycyclohexane-1,2-dione + H2O <=> 5-Deoxy-D-glucuronate (R08603, EC 3.7.1.22). Catalysed by 3D-(3,5/4)-trihydroxycyclohexane-1,2-dione acylhydrolase (decyclizing): iolD (SLUN_13990).
  5-Deoxy-D-glucuronate <=> 2-Deoxy-5-keto-D-gluconic acid (R08503, EC 5.3.1.30). Catalysed by 5-deoxy-glucuronate isomerase: iolB (SLUN_13995).
  1-Phosphatidyl-D-myo-inositol <=> Phosphatidyl-myo-inositol monomannoside. GDP-D-mannose + 1-Phosphatidyl-D-myo-inositol <=> GDP + Phosphatidyl-myo-inositol monomannoside (R12038, EC 2.4.1.345). Catalysed by phosphatidyl-myo-inositol alpha-mannosyltransferase: SLUN_06910.
  Triacylated phosphatidyl-myo-inositol monomannoside <=> Triacylated phosphatidyl-myo-inositol dimannoside. GDP-D-mannose + Triacylated phosphatidyl-myo-inositol monomannoside <=> GDP + Triacylated phosphatidyl-myo-inositol dimannoside (R12041, EC 2.4.1.346). Catalysed by phosphatidyl-myo-inositol dimannoside synthase: SLUN_10465.
  Triacylated phosphatidyl-myo-inositol dimannoside <=> Triacylated phosphatidyl-myo-inositol trimannoside. GDP-D-mannose + Triacylated phosphatidyl-myo-inositol dimannoside <=> GDP + Triacylated phosphatidyl-myo-inositol trimannoside (R11994, EC 2.4.1.-). Catalysed by alpha-1,6-mannosyltransferase: SLUN_06355.
  Phosphatidyl-myo-inositol monomannoside <=> Phosphatidyl-myo-inositol dimannoside. GDP-D-mannose + Phosphatidyl-myo-inositol monomannoside <=> GDP + Phosphatidyl-myo-inositol dimannoside (R12040, EC 2.4.1.346). Catalysed by phosphatidyl-myo-inositol dimannoside synthase: SLUN_10465.
  Menaquinone <=> Menaquinol. Menaquinone + H+ + NADH <=> Menaquinol + NAD+ (R02964, EC 1.6.5.2). Catalysed by NAD(P)H dehydrogenase (quinone): SLUN_00720, SLUN_28300; NAD(P)H dehydrogenase (quinone): SLUN_23530, SLUN_37230.
  2-Polyprenyl-6-methoxy-1,4-benzoquinone <=> 2-Polyprenyl-3-methyl-6-methoxy-1,4-benzoquinone. 2-Polyprenyl-6-methoxy-1,4-benzoquinone + S-Adenosyl-L-methionine <=> 2-Polyprenyl-3-methyl-6-methoxy-1,4-benzoquinone + S-Adenosyl-L-homocysteine (R08774). Catalysed by demethylmenaquinone methyltransferase / 2-methoxy-6-polyprenyl-1,4-benzoquinol methylase: SLUN_23285.
  Links Ubiquinol and Ubiquinone. 2 Ubiquinol + Oxygen + 4 H+ <=> 2 Ubiquinone + 2 H2O + 4 H+ (R11325, EC 7.1.1.7). Catalysed by cytochrome bd ubiquinol oxidase subunit I: SLUN_19680, SLUN_31465; cytochrome bd ubiquinol oxidase subunit II: cydB (SLUN_19675), SLUN_31470.
  L-Homocysteine <=> L-Methionine. S-Methyl-L-methionine + L-Homocysteine <=> 2 L-Methionine (R11063, EC 2.1.1.10). Catalysed by homocysteine S-methyltransferase: SLUN_30175.
  meso-2,6-Diaminoheptanedioate <=> UDP-N-acetylmuramoyl-L-alanyl-gamma-D-glutamyl-meso-2,6-diaminopimelate. ATP + UDP-N-acetylmuramoyl-L-alanyl-D-glutamate + meso-2,6-Diaminoheptanedioate <=> ADP + Orthophosphate + UDP-N-acetylmuramoyl-L-alanyl-gamma-D-glutamyl-meso-2,6-diaminopimelate (R02788, EC 6.3.2.13). Catalysed by UDP-N-acetylmuramoyl-L-alanyl-D-glutamate--2,6-diaminopimelate ligase: SLUN_10225, SLUN_36325.
  UDP-N-acetylmuramoyl-L-alanyl-gamma-D-glutamyl-meso-2,6-diaminopimelate <=> UDP-N-acetylmuramoyl-L-alanyl-D-glutamyl-6-carboxy-L-lysyl-D-alanyl-D-alanine. ATP + UDP-N-acetylmuramoyl-L-alanyl-gamma-D-glutamyl-meso-2,6-diaminopimelate + D-Alanyl-D-alanine <=> ADP + Orthophosphate + UDP-N-acetylmuramoyl-L-alanyl-D-glutamyl-6-carboxy-L-lysyl-D-alanyl-D-alanine (R04617, EC 6.3.2.10). Catalysed by UDP-N-acetylmuramoyl-tripeptide--D-alanyl-D-alanine ligase: SLUN_00380, SLUN_10220.
  UDP-N-acetylmuramoyl-L-alanyl-D-glutamyl-6-carboxy-L-lysyl-D-alanyl-D-alanine <=> Undecaprenyl-diphospho-N-acetylmuramoyl-L-alanyl-D-glutamyl-meso-2,6-diaminopimeloyl-D-alanyl-D-alanine. UDP-N-acetylmuramoyl-L-alanyl-D-glutamyl-6-carboxy-L-lysyl-D-alanyl-D-alanine + di-trans,poly-cis-Undecaprenyl phosphate <=> UMP + Undecaprenyl-diphospho-N-acetylmuramoyl-L-alanyl-D-glutamyl-meso-2,6-diaminopimeloyl-D-alanyl-D-alanine (R05630, EC 2.7.8.13). Catalysed by phospho-N-acetylmuramoyl-pentapeptide-transferase: SLUN_10215.
  Undecaprenyl-diphospho-N-acetylmuramoyl-L-alanyl-D-glutamyl-meso-2,6-diaminopimeloyl-D-alanyl-D-alanine <=> Undecaprenyl-diphospho-N-acetylmuramoyl-(N-acetylglucosamine)-L-alanyl-D-glutamyl-meso-2,6-diaminopimeloyl-D-alanyl-D-alanine. Undecaprenyl-diphospho-N-acetylmuramoyl-L-alanyl-D-glutamyl-meso-2,6-diaminopimeloyl-D-alanyl-D-alanine + UDP-N-acetyl-alpha-D-glucosamine <=> Undecaprenyl-diphospho-N-acetylmuramoyl-(N-acetylglucosamine)-L-alanyl-D-glutamyl-meso-2,6-diaminopimeloyl-D-alanyl-D-alanine + UDP (R05032, EC 2.4.1.227). Catalysed by UDP-N-acetylglucosamine--N-acetylmuramyl-(pentapeptide) pyrophosphoryl-undecaprenol N-acetylglucosamine transferase: murG (SLUN_10200), SLUN_27320.
  Sucrose <=> D-Glucose + D-Fructose. Sucrose + H2O <=> D-Fructose + D-Glucose (R00801, EC 3.2.1.20). Catalysed by alpha-glucosidase: SLUN_04320, SLUN_06155, SLUN_06205, SLUN_10995, SLUN_11015, SLUN_29530.
  UDP-glucose <=> alpha,alpha'-Trehalose 6-phosphate. UDP-glucose + alpha-D-Glucose 6-phosphate <=> UDP + alpha,alpha'-Trehalose 6-phosphate (R02737, EC 2.4.1.15). Catalysed by trehalose 6-phosphate synthase: SLUN_17935.
  alpha,alpha'-Trehalose 6-phosphate <=> alpha,alpha-Trehalose. alpha,alpha'-Trehalose 6-phosphate + H2O <=> alpha,alpha-Trehalose + Orthophosphate (R02778, EC 3.1.3.12). Catalysed by trehalose 6-phosphate phosphatase: otsB (SLUN_17940).
  Cellobiose <=> D-Glucose. Cellobiose + H2O <=> 2 D-Glucose (R00306, EC 3.2.1.21). Catalysed by beta-glucosidase: SLUN_12120, SLUN_28030; beta-glucosidase: SLUN_14345, SLUN_31020, SLUN_34010, SLUN_34735.
  Cellulose <=> Cellodextrin. Cellulose + H2O <=> Cellulose + Cellodextrin (R11307, EC 3.2.1.4). Catalysed by endoglucanase: SLUN_14575, SLUN_35790, SLUN_37720.
  Cellodextrin <=> Cellobiose. Cellodextrin + (n-2) H2O <=> (n-2) D-Glucose + Cellobiose (R02887, EC 3.2.1.21). Catalysed by beta-glucosidase: SLUN_12120, SLUN_28030; beta-glucosidase: SLUN_14345, SLUN_31020, SLUN_34010, SLUN_34735.
  Cellodextrin <=> Cellobiose (R11308, EC 3.2.1.4). Catalysed by endoglucanase: SLUN_14575, SLUN_35790, SLUN_37720.
  beta-D-Glucoside <=> D-Glucose. beta-D-Glucoside + H2O <=> D-Glucose + ROH (R03527, EC 3.2.1.21). Catalysed by beta-glucosidase: SLUN_12120, SLUN_28030; beta-glucosidase: SLUN_14345, SLUN_31020, SLUN_34010, SLUN_34735.
  D-Glucuronolactone <=> D-Glucarate. D-Glucuronolactone + NAD+ + 2 H2O <=> D-Glucarate + NADH + H+ (R02957, EC 1.2.1.3). Catalysed by aldehyde dehydrogenase (NAD+): SLUN_08020, SLUN_11530, SLUN_22325, SLUN_24905.
  D-Glucarate <=> 5-Dehydro-4-deoxy-D-glucarate. D-Glucarate <=> 5-Dehydro-4-deoxy-D-glucarate + H2O (R02752, EC 4.2.1.40). Catalysed by glucarate dehydratase: SLUN_12820.
  5-Dehydro-4-deoxy-D-glucarate <=> 2,5-Dioxopentanoate. 5-Dehydro-4-deoxy-D-glucarate <=> 2,5-Dioxopentanoate + H2O + CO2 (R02279, EC 4.2.1.41). Catalysed by 5-dehydro-4-deoxyglucarate dehydratase: SLUN_09100.
  2,5-Dioxopentanoate <=> 2-Oxoglutarate. 2,5-Dioxopentanoate + NAD+ + H2O <=> 2-Oxoglutarate + NADH + H+ (R11768, EC 1.2.1.-). Catalysed by alpha-ketoglutaric semialdehyde dehydrogenase: SLUN_30390.
  D-Glucarate <=> 2-Dehydro-3-deoxy-D-glucarate. D-Glucarate <=> 2-Dehydro-3-deoxy-D-glucarate + H2O (R08056, EC 4.2.1.40). Catalysed by glucarate dehydratase: SLUN_12820.
  L-Xylulose <=> L-Xylulose 1-phosphate. ATP + L-Xylulose <=> ADP + L-Xylulose 1-phosphate (R01902, EC 2.7.1.5). Catalysed by rhamnulokinase: SLUN_03600.
  O-Succinyl-L-homoserine <=> 2-Oxobutanoate. O-Succinyl-L-homoserine + H2O <=> 2-Oxobutanoate + Succinate + Ammonia (R00999, EC 2.5.1.48). Catalysed by cystathionine gamma-synthase: SLUN_25180.
  O-Succinyl-L-homoserine <=> L-Homocysteine. O-Succinyl-L-homoserine + Hydrogen sulfide <=> L-Homocysteine + Succinate (R01288, EC 2.5.1.48). Catalysed by cystathionine gamma-synthase: SLUN_25180.
  Indole-3-acetaldehyde <=> Indole-3-acetate. Indole-3-acetaldehyde + NAD+ + H2O <=> Indole-3-acetate + NADH + H+ (R02678, EC 1.2.1.3). Catalysed by aldehyde dehydrogenase (NAD+): SLUN_08020, SLUN_11530, SLUN_22325, SLUN_24905.
  (Indol-3-yl)acetamide <=> Indole-3-acetate. (Indol-3-yl)acetamide + H2O <=> Indole-3-acetate + Ammonia (R03096, EC 3.5.1.4). Catalysed by amidase: SLUN_04515, SLUN_13365, SLUN_32370.
  3-Indoleacetonitrile <=> Indole-3-acetate. 3-Indoleacetonitrile + 2 H2O <=> Indole-3-acetate + Ammonia (R03093, EC 3.5.5.1). Catalysed by nitrilase: SLUN_04650.
  L-Formylkynurenine <=> Formylanthranilate. L-Formylkynurenine + H2O <=> Formylanthranilate + L-Alanine (R03936, EC 3.7.1.3). Catalysed by kynureninase: kynU.
  Anthranilate <=> L-Kynurenine. L-Kynurenine + H2O <=> Anthranilate + L-Alanine (R00987, EC 3.7.1.3). Catalysed by kynureninase: kynU.
  2-Aminophenol <=> 2-Aminophenoxazin-3-one. 4 2-Aminophenol + 3 Oxygen <=> 2 2-Aminophenoxazin-3-one + 6 H2O (R00074, EC 1.10.3.4). Catalysed by grixazone synthase / o-aminophenol oxidase: SLUN_21385.
  3-Hydroxyanthranilate <=> Cinnavalininate. 2 3-Hydroxyanthranilate + 4 Oxygen <=> Cinnavalininate + 2 Superoxide + 2 Hydrogen peroxide + 2 H+ (R02670, EC 1.11.1.21, 1.11.1.6). Catalysed by catalase: SLUN_25655, SLUN_26405, SLUN_31740; catalase-peroxidase: katG.
  Nicotinate D-ribonucleotide <=> Nicotinate. Nicotinate D-ribonucleotide + Diphosphate + ADP + Orthophosphate <=> Nicotinate + 5-Phospho-alpha-D-ribose 1-diphosphate + ATP + H2O + H+ (R01724, EC 6.3.4.21). Catalysed by nicotinate phosphoribosyltransferase: SLUN_14920.
  Nicotinate <=> Nicotinamide. Nicotinamide + H2O <=> Nicotinate + Ammonia (R01268, EC 3.5.1.19). Catalysed by nicotinamidase/pyrazinamidase: SLUN_04575, SLUN_14925.
  Nicotinate D-ribonucleotide <=> Nicotinate D-ribonucleoside. Nicotinate D-ribonucleotide + H2O <=> Nicotinate D-ribonucleoside + Orthophosphate (R03346, EC 3.1.3.5). Catalysed by 5'-nucleotidase: SLUN_18465; 5'-nucleotidase: SLUN_14590.
  Nicotinate D-ribonucleoside <=> Nicotinate. Nicotinate D-ribonucleoside + Orthophosphate <=> Nicotinate + alpha-D-Ribose 1-phosphate + H+ (R02295, EC 2.4.2.1). Catalysed by purine-nucleoside phosphorylase: SLUN_24940.
  NAD+ <=> NADP+. ATP + NAD+ <=> ADP + NADP+ (R00104, EC 2.7.1.23). Catalysed by NAD+ kinase: SLUN_08540.
  dGDP <=> dGTP. dGTP + Pyruvate <=> dGDP + Phosphoenolpyruvate (R01858, EC 2.7.1.40). Catalysed by pyruvate kinase: pyk.
  dGDP <=> dGMP. ATP + dGMP <=> ADP + dGDP (R02090, EC 2.7.4.8). Catalysed by guanylate kinase: SLUN_06665, SLUN_33050.
  dCDP <=> dCMP. ATP + dCMP <=> ADP + dCDP (R01665, EC 2.7.4.25). Catalysed by CMP/dCMP kinase: SLUN_08400.
  Links Enzyme N6-(lipoyl)lysine + 4-Methyl-2-oxopentanoate and [Dihydrolipoyllysine-residue (2-methylpropanoyl)transferase] S-(3-methylbutanoyl)dihydrolipoyllysine. 4-Methyl-2-oxopentanoate + Enzyme N6-(lipoyl)lysine <=> [Dihydrolipoyllysine-residue (2-methylpropanoyl)transferase] S-(3-methylbutanoyl)dihydrolipoyllysine + CO2 (R01702, EC 1.2.4.4). Catalysed by 2-oxoisovalerate dehydrogenase E1 component subunit alpha: pdhA; 2-oxoisovalerate dehydrogenase E1 component subunit beta: SLUN_20285, SLUN_20360.
  GDP-mannose <=> GDP-D-mannuronate. GDP-mannose + H2O + 2 NAD+ <=> GDP-D-mannuronate + 2 NADH + 2 H+ (R00880, EC 1.1.1.132). Catalysed by GDP-mannose 6-dehydrogenase: SLUN_34570.
  L-Alanine <=> Pyruvate. L-Alanine + NAD+ + H2O <=> Pyruvate + Ammonia + NADH + H+ (R00396, EC 1.4.1.1). Catalysed by alanine dehydrogenase: ald (SLUN_08495).
  L-Alanine <=> D-Alanine (R00401, EC 5.1.1.1). Catalysed by alanine racemase: SLUN_24115.
  Formate <=> CO2. Formate + NAD+ <=> H+ + CO2 + NADH (R00519, EC 1.17.1.9). Catalysed by formate dehydrogenase major subunit: SLUN_35645; formate dehydrogenase subunit gamma: SLUN_07890.
  Formyl-CoA + Oxalate <=> Oxalyl-CoA + Formate. Formyl-CoA + Oxalate <=> Formate + Oxalyl-CoA (R07290, EC 2.8.3.16). Catalysed by formyl-CoA transferase: frc (SLUN_32990).
  L-Citrulline <=> L-Arginine. L-Arginine + H2O <=> L-Citrulline + Ammonia (R00552, EC 3.5.3.6). Catalysed by arginine deiminase: SLUN_30190, SLUN_35490.
  N(omega)-Hydroxyarginine <=> Nitric oxide. 2 N(omega)-Hydroxyarginine + Reduced flavodoxin + 2 Oxygen <=> 2 L-Citrulline + 2 Nitric oxide + Oxidized flavodoxin + 2 H2O (R11713, EC 1.14.14.47). Catalysed by nitric-oxide synthase, bacterial: SLUN_05265.
  4-Guanidinobutanamide <=> 4-Guanidinobutanoate. 4-Guanidinobutanamide + H2O <=> 4-Guanidinobutanoate + Ammonia (R03180, EC 3.5.1.4). Catalysed by amidase: SLUN_04515, SLUN_13365, SLUN_32370.
  L-Arginine <=> D-Arginine (R00567, EC 5.1.1.10). Catalysed by amino-acid racemase: SLUN_15755.
  L-Arginine <=> N(omega)-Hydroxyarginine. 2 L-Arginine + 2 Reduced flavodoxin + 2 Oxygen <=> 2 N(omega)-Hydroxyarginine + 2 Oxidized flavodoxin + 2 H2O (R11712, EC 1.14.14.47). Catalysed by nitric-oxide synthase, bacterial: SLUN_05265.
  L-Citrulline <=> L-Arginine. 2 L-Arginine + 3 Reduced flavodoxin + 4 Oxygen <=> 2 L-Citrulline + 2 Nitric oxide + 3 Oxidized flavodoxin + 4 H2O (R11711, EC 1.14.14.47). Catalysed by nitric-oxide synthase, bacterial: SLUN_05265.
  Indole <=> L-Tryptophan. L-Serine + Indole <=> L-Tryptophan + H2O (R00674, EC 4.2.1.20). Catalysed by tryptophan synthase alpha chain: SLUN_09960; tryptophan synthase beta chain: trpB.
  Pyridoxal phosphate <=> Pyridoxamine phosphate. Pyridoxamine phosphate + H2O + Oxygen <=> Pyridoxal phosphate + Ammonia + Hydrogen peroxide (R00277, EC 1.4.3.5). Catalysed by pyridoxamine 5'-phosphate oxidase: SLUN_17185, pdxH.
  D-Glucono-1,5-lactone <=> beta-D-Glucose. beta-D-Glucose + NAD+ <=> D-Glucono-1,5-lactone + NADH + H+ (R01520, EC 1.1.1.47). Catalysed by glucose 1-dehydrogenase: SLUN_24090, SLUN_31455.
  D-Glucono-1,5-lactone <=> beta-D-Glucose. beta-D-Glucose + NADP+ <=> D-Glucono-1,5-lactone + NADPH + H+ (R01521, EC 1.1.1.47). Catalysed by glucose 1-dehydrogenase: SLUN_24090, SLUN_31455.
  D-Gluconic acid <=> 6-Phospho-D-gluconate. ATP + D-Gluconic acid <=> ADP + 6-Phospho-D-gluconate (R01737, EC 2.7.1.12). Catalysed by gluconokinase: SLUN_07885.
  O-Phospho-L-serine <=> S-Sulfo-L-cysteine. O-Phospho-L-serine + Thiosulfate <=> S-Sulfo-L-cysteine + Orthophosphate (R12092, EC 2.8.5.1). Catalysed by S-sulfo-L-cysteine synthase (3-phospho-L-serine-dependent): SLUN_04225, SLUN_34600.
  Thiamine <=> 5-(2-Hydroxyethyl)-4-methylthiazole + 4-Amino-5-hydroxymethyl-2-methylpyrimidine. Thiamine + H2O <=> 4-Amino-5-hydroxymethyl-2-methylpyrimidine + 5-(2-Hydroxyethyl)-4-methylthiazole + H+ (R02133, EC 3.5.99.2). Catalysed by thiaminase (transcriptional activator TenA): SLUN_33685.
  4-Amino-5-aminomethyl-2-methylpyrimidine <=> 4-Amino-5-hydroxymethyl-2-methylpyrimidine. 4-Amino-5-aminomethyl-2-methylpyrimidine + H2O <=> 4-Amino-5-hydroxymethyl-2-methylpyrimidine + Ammonia (R09993, EC 3.5.99.2). Catalysed by thiaminase (transcriptional activator TenA): SLUN_33685.
  3-Hydroxy-9,10-secoandrosta-1,3,5(10)-triene-9,17-dione <=> 3,4-Dihydroxy-9,10-secoandrosta-1,3,5(10)-triene-9,17-dione. 3-Hydroxy-9,10-secoandrosta-1,3,5(10)-triene-9,17-dione + Reduced FMN + Oxygen <=> 3,4-Dihydroxy-9,10-secoandrosta-1,3,5(10)-triene-9,17-dione + FMN + H2O (R09819, EC 1.14.14.12). Catalysed by 3-hydroxy-9,10-secoandrosta-1,3,5(10)-triene-9,17-dione monooxygenase reductase component: SLUN_17220.
  3-[(3aS,4S,7aS)-7a-Methyl-1,5-dioxo-octahydro-1H-inden-4-yl]propanoate <=> 3-[(3aS,4S,7aS)-7a-Methyl-1,5-dioxo-octahydro-1H-inden-4-yl]propanoyl-CoA. ATP + 3-[(3aS,4S,7aS)-7a-Methyl-1,5-dioxo-octahydro-1H-inden-4-yl]propanoate + CoA <=> AMP + Diphosphate + 3-[(3aS,4S,7aS)-7a-Methyl-1,5-dioxo-octahydro-1H-inden-4-yl]propanoyl-CoA (R10769, EC 6.2.1.41). Catalysed by HIP---CoA ligase: SLUN_17115.
  Thymine <=> Thymidine. Thymidine + Orthophosphate <=> Thymine + 2-Deoxy-D-ribose 1-phosphate (R01570, EC 2.4.2.4). Catalysed by thymidine phosphorylase: SLUN_24810.
  Thymidine <=> dTMP. ATP + Thymidine <=> ADP + dTMP (R01567, EC 2.7.1.21). Catalysed by thymidine kinase: SLUN_29585.
  dTTP <=> dTMP. dTTP + H2O <=> dTMP + Diphosphate (R11323, EC 3.6.1.-). Catalysed by nucleoside triphosphate pyrophosphatase: SLUN_24985.
  Thymidine <=> dTMP. dTMP + H2O <=> Thymidine + Orthophosphate (R01569, EC 3.1.3.5). Catalysed by 5'-nucleotidase: SLUN_18465; 5'-nucleotidase: SLUN_14590.
  7,8-Diaminononanoate <=> 8-Amino-7-(carboxyamino)nonanoate. 7,8-Diaminononanoate + CO2 <=> 8-Amino-7-(carboxyamino)nonanoate (R12933, EC 6.3.3.3). Catalysed by dethiobiotin synthetase: SLUN_05630.
  3-Hydroxypimeloyl-CoA <=> 3-Oxopimeloyl-CoA. 3-Hydroxypimeloyl-CoA + NAD+ <=> 3-Oxopimeloyl-CoA + NADH + H+ (R05305, EC 1.1.1.35). Catalysed by 3-hydroxyacyl-CoA dehydrogenase / enoyl-CoA hydratase / 3-hydroxybutyryl-CoA epimerase: SLUN_33975.
  3-Oxopimeloyl-CoA <=> Glutaryl-CoA. 3-Oxopimeloyl-CoA + CoA <=> Glutaryl-CoA + Acetyl-CoA (R05586, EC 2.3.1.16). Catalysed by acetyl-CoA acyltransferase: SLUN_09855, SLUN_11415, SLUN_11570, SLUN_25810, SLUN_30655.
  Biotin <=> Biotinyl-5'-AMP. ATP + Biotin <=> Diphosphate + Biotinyl-5'-AMP (R01074, EC 6.3.4.15). Catalysed by BirA family transcriptional regulator, biotin operon repressor / biotin---[acetyl-CoA-carboxylase] ligase: SLUN_25000.
  Biotinyl-5'-AMP <=> Holo-[carboxylase]. Biotinyl-5'-AMP + Apo-[carboxylase] <=> AMP + Holo-[carboxylase] (R05145, EC 6.3.4.15). Catalysed by BirA family transcriptional regulator, biotin operon repressor / biotin---[acetyl-CoA-carboxylase] ligase: SLUN_25000.
  Urea <=> Urea-1-carboxylate. ATP + Urea + HCO3- <=> ADP + Orthophosphate + Urea-1-carboxylate (R00774, EC 6.3.4.6). Catalysed by urea/guanidine carboxylase: SLUN_07585.
  Urea-1-carboxylate <=> CO2. Urea-1-carboxylate + H2O <=> 2 CO2 + 2 Ammonia (R00005, EC 3.5.1.54). Catalysed by allophanate hydrolase: SLUN_07590.
  Urea <=> HCO3-. Urea + 2 H2O <=> HCO3- + 2 Ammonia (R13420, EC 3.5.1.5). Catalysed by urease subunit alpha: SLUN_02030, SLUN_05545, SLUN_28000; urease subunit beta: SLUN_05550; urease subunit gamma: SLUN_05555; urease subunit gamma/beta: SLUN_02035, ureA (SLUN_27995).
  HCO3- <=> CO2. HCO3- + H+ <=> CO2 + H2O (R10092, EC 4.2.1.1). Catalysed by carbonic anhydrase: SLUN_02925, SLUN_10245, SLUN_21960.
  ADP-glucose <=> alpha-Maltose 1-phosphate. ADP-glucose + D-Glucose 1-phosphate <=> ADP + alpha-Maltose 1-phosphate (R11530, EC 2.4.1.342). Catalysed by alpha-maltose-1-phosphate synthase: SLUN_34775.
  alpha-Maltose 1-phosphate <=> Amylose. alpha-Maltose 1-phosphate + Amylose(n) <=> Orthophosphate + Amylose(n+2) (R09994, EC 2.4.99.16). Catalysed by starch synthase (maltosyl-transferring): SLUN_27505.
  Starch <=> Dextrin. Starch <=> Dextrin + Maltose (R02112, EC 3.2.1.1). Catalysed by alpha-amylase: SLUN_10960; maltose alpha-D-glucosyltransferase / alpha-amylase: treS (SLUN_27500).
  Maltodextrin <=> Maltose. Maltodextrin + H2O <=> Maltose (R11262, EC 3.2.1.1). Catalysed by alpha-amylase: SLUN_10960; maltose alpha-D-glucosyltransferase / alpha-amylase: treS.
  Maltose <=> D-Glucose. Maltose + H2O <=> 2 D-Glucose (R00028, EC 3.2.1.20). Catalysed by alpha-glucosidase: SLUN_04320, SLUN_06155, SLUN_06205, SLUN_10995, SLUN_11015, SLUN_29530.
  Maltose <=> alpha,alpha-Trehalose (R01557, EC 5.4.99.16). Catalysed by maltose alpha-D-glucosyltransferase / alpha-amylase: treS.
  Maltose <=> D-Glucose. Amylose + n D-Glucose <=> n Maltose (R05196, EC 2.4.1.25). Catalysed by 4-alpha-glucanotransferase: malQ.
  Maltose <=> alpha-Maltose 1-phosphate. ATP + Maltose <=> ADP + alpha-Maltose 1-phosphate (R09945, EC 2.7.1.175). Catalysed by maltokinase: SLUN_27495.
  4a-Hydroxytetrahydrobiopterin <=> Dihydrobiopterin. 4a-Hydroxytetrahydrobiopterin <=> Dihydrobiopterin + H2O (R04734, EC 4.2.1.96). Catalysed by 4a-hydroxytetrahydrobiopterin dehydratase: SLUN_18750, SLUN_32775.
  Naringenin 7-O-beta-D-glucoside <=> Naringin. Naringin + H2O <=> Naringenin 7-O-beta-D-glucoside + beta-L-Rhamnose (R13064, EC 3.2.1.40). Catalysed by alpha-L-rhamnosidase: SLUN_03640.
  Naringenin <=> Naringenin 7-O-beta-D-glucoside. Naringenin 7-O-beta-D-glucoside + H2O <=> Naringenin + beta-D-Glucose (R13081, EC 3.2.1.21). Catalysed by beta-glucosidase: SLUN_12120, SLUN_28030; beta-glucosidase: SLUN_14345, SLUN_31020, SLUN_34010, SLUN_34735.
  L-2,4-Diaminobutanoate <=> 1,3-Diaminopropane. L-2,4-Diaminobutanoate <=> 1,3-Diaminopropane + CO2 (R07650, EC 4.1.1.86). Catalysed by L-2,4-diaminobutyrate decarboxylase: SLUN_09765.
  Ectoine <=> 5-Hydroxyectoine. Ectoine + 2-Oxoglutarate + Oxygen <=> 5-Hydroxyectoine + Succinate + CO2 (R08050, EC 1.14.11.55). Catalysed by ectoine hydroxylase: thpD (SLUN_09020).
  (S)-4-Hydroxymandelonitrile <=> Dhurrin. Dhurrin + H2O <=> (S)-4-Hydroxymandelonitrile + beta-D-Glucose (R10035, EC 3.2.1.21). Catalysed by beta-glucosidase: SLUN_12120, SLUN_28030; beta-glucosidase: SLUN_14345, SLUN_31020, SLUN_34010, SLUN_34735.
  N-Acylsphingosine <=> Glucosylceramide. Glucosylceramide + H2O <=> D-Glucose + N-Acylsphingosine (R01498, EC 3.2.1.45). Catalysed by glucosylceramidase: SLUN_28020.
  Reduced FMN <=> FMN. Reduced FMN + NADP+ <=> FMN + NADPH + H+ (R05706, EC 1.5.1.38). Catalysed by FMN reductase: ssuE, SLUN_20605.
  Reduced FMN <=> Prenylated FMNH2. Dimethylallyl phosphate + Reduced FMN <=> Prenylated FMNH2 + Orthophosphate (R11225, EC 2.5.1.129). Catalysed by flavin prenyltransferase: SLUN_21360, SLUN_23190.
  S-(Hydroxymethyl)glutathione <=> S-Formylglutathione. S-(Hydroxymethyl)glutathione + NAD+ <=> S-Formylglutathione + NADH + H+ (R06983, EC 1.1.1.284). Catalysed by S-(hydroxymethyl)glutathione dehydrogenase / alcohol dehydrogenase: SLUN_08015, SLUN_11390.
  (GalNAc)2 (GlcA)1 (S)2 <=> DWA-2. G12336 + H2O <=> DWA-2 + N-Acetylgalactosamine 4-sulfate (R07825, EC 3.2.1.35). Catalysed by hyaluronoglucosaminidase: SLUN_13525.
  D-Galacturonate <=> D-Galactaro-1,5-lactone. D-Galacturonate + NAD+ <=> D-Galactaro-1,5-lactone + NADH + H+ (R10841, EC 1.1.1.203). Catalysed by uronate dehydrogenase: SLUN_09105.
  dTDP-3-amino-2,3,6-trideoxy-4-keto-D-glucose <=> dTDP-3-amino-2,3,6-trideoxy-C-methyl-D-erythro-hexopyranos-4-ulose. dTDP-3-amino-2,3,6-trideoxy-4-keto-D-glucose + S-Adenosyl-L-methionine <=> dTDP-3-amino-2,3,6-trideoxy-C-methyl-D-erythro-hexopyranos-4-ulose + S-Adenosyl-L-homocysteine (R06627). Catalysed by methylation protein EvaC: SLUN_13830.
  5-Oxoproline <=> L-Glutamate. ATP + 5-Oxoproline + 2 H2O <=> ADP + Orthophosphate + L-Glutamate (R00251, EC 3.5.2.9). Catalysed by 5-oxoprolinase (ATP-hydrolysing): SLUN_06345; 5-oxoprolinase (ATP-hydrolysing) subunit A: SLUN_06330.
  Propanoate <=> Propanoyl-CoA. ATP + Propanoate + CoA <=> ADP + Orthophosphate + Propanoyl-CoA (R00920, EC 6.2.1.13). Catalysed by acetate---CoA ligase (ADP-forming): SLUN_17210.
  Propanoate <=> Propanoyl-CoA. ATP + Propanoate + CoA <=> AMP + Diphosphate + Propanoyl-CoA (R00925, EC 6.2.1.1, 6.2.1.17). Catalysed by acetyl-CoA synthetase: acs, SLUN_31710; propionyl-CoA synthetase: prpE (SLUN_12395).
  Propanoate <=> Propanoyl phosphate. ATP + Propanoate <=> ADP + Propanoyl phosphate (R01353, EC 2.7.2.1). Catalysed by acetate kinase: SLUN_27365.
  D-Tagatose 6-phosphate <=> D-Tagatose 1,6-bisphosphate. D-Tagatose 6-phosphate + ATP <=> D-Tagatose 1,6-bisphosphate + ADP (R03236, EC 2.7.1.11). Catalysed by ATP-dependent phosphofructokinase / diphosphate-dependent phosphofructokinase: SLUN_05495, SLUN_10400, SLUN_27375.
  myo-Inositol 4-phosphate <=> myo-Inositol. myo-Inositol 4-phosphate + H2O <=> myo-Inositol + Orthophosphate (R01186, EC 3.1.3.25). Catalysed by myo-inositol-1(or 4)-monophosphatase: SLUN_11430, SLUN_27630, SLUN_29705.
  Glycerone <=> Glycerone phosphate. Phosphoenolpyruvate + Glycerone <=> Pyruvate + Glycerone phosphate (R01012, EC 2.7.1.121). Catalysed by phosphoenolpyruvate---glycerone phosphotransferase subunit DhaK: dhaK (SLUN_03650), dhaK (SLUN_20945), dhaK (SLUN_20960); phosphoenolpyruvate---glycerone phosphotransferase subunit DhaL: dhaL (SLUN_03655), dhaL (SLUN_20940), dhaL (SLUN_20955); phosphoenolpyruvate---glycerone phosphotransferase subunit DhaM: SLUN_03660, SLUN_20975.
  Agmatine <=> N-Carbamoylputrescine. Agmatine + H2O <=> N-Carbamoylputrescine + Ammonia (R01416, EC 3.5.3.12). Catalysed by agmatine deiminase: SLUN_28005, SLUN_31320.
  4-Aminobutyraldehyde <=> 4-Aminobutanoate. 4-Aminobutyraldehyde + NADP+ + H2O <=> 4-Aminobutanoate + NADPH + H+ (R01986, EC 1.2.1.3). Catalysed by aldehyde dehydrogenase (NAD+): SLUN_08020, SLUN_11530, SLUN_22325, SLUN_24905.
  4-Aminobutyraldehyde <=> 4-Aminobutanoate. 4-Aminobutyraldehyde + NAD+ + H2O <=> 4-Aminobutanoate + NADH + H+ (R02549, EC 1.2.1.3). Catalysed by aldehyde dehydrogenase (NAD+): SLUN_08020, SLUN_11530, SLUN_22325, SLUN_24905.
  Putrescine <=> N-Acetylputrescine. Acetyl-CoA + Putrescine <=> CoA + N-Acetylputrescine (R01154, EC 2.3.1.57). Catalysed by diamine N-acetyltransferase: SLUN_02530.
  3,4-Dihydroxymandelaldehyde <=> 3,4-Dihydroxyphenylethyleneglycol. 3,4-Dihydroxyphenylethyleneglycol + NAD+ <=> 3,4-Dihydroxymandelaldehyde + NADH + H+ (R04880, EC 1.1.1.1). Catalysed by S-(hydroxymethyl)glutathione dehydrogenase / alcohol dehydrogenase: SLUN_08015, SLUN_11390; acetaldehyde dehydrogenase / alcohol dehydrogenase: SLUN_35545; alcohol dehydrogenase, propanol-preferring: SLUN_32745.
  Creatinine <=> N-Methylhydantoin. Creatinine + H2O <=> N-Methylhydantoin + Ammonia (R02922, EC 3.5.4.21). Catalysed by cytosine/creatinine deaminase: SLUN_23685; cytosine/creatinine deaminase: SLUN_23160.
  L-Glutamate 5-semialdehyde <=> L-Glutamate. L-Glutamate 5-semialdehyde + NAD+ + H2O <=> L-Glutamate + NADH + H+ (R00245, EC 1.2.1.88). Catalysed by 1-pyrroline-5-carboxylate dehydrogenase: pruA.
  D-Galactose <=> D-Galactonate. D-Galactose + Oxygen + H2O <=> D-Galactonate + Hydrogen peroxide (R01098, EC 1.1.3.9). Catalysed by galactose oxidase: SLUN_37560.
  Raffinose <=> Sucrose. Raffinose + H2O <=> D-Galactose + Sucrose (R01103, EC 3.2.1.22). Catalysed by alpha-galactosidase: SLUN_20660, SLUN_34215.
  Melibiose <=> D-Glucose. Melibiose + H2O <=> D-Galactose + D-Glucose (R01101, EC 3.2.1.22). Catalysed by alpha-galactosidase: SLUN_20660, SLUN_34215.
  D-Gal alpha 1->6D-Gal alpha 1->6D-Glucose <=> D-Galactose. D-Gal alpha 1->6D-Gal alpha 1->6D-Glucose + H2O <=> D-Galactose + Melibiose (R05549, EC 3.2.1.22). Catalysed by alpha-galactosidase: SLUN_20660, SLUN_34215.
  Raffinose <=> Stachyose. Stachyose + H2O <=> Raffinose + D-Galactose (R03634, EC 3.2.1.22). Catalysed by alpha-galactosidase: SLUN_20660, SLUN_34215.
  sn-Glycerol 3-phosphate <=> Glycerol. sn-Glycerol 3-phosphate + H2O <=> Glycerol + Orthophosphate (R00841, EC 3.1.3.21). Catalysed by glycerol-1-phosphatase: SLUN_08575.
  sn-Glycerol 3-phosphate <=> Glycerone phosphate. sn-Glycerol 3-phosphate + NAD+ <=> Glycerone phosphate + NADH + H+ (R00842, EC 1.1.1.94). Catalysed by glycerol-3-phosphate dehydrogenase (NAD(P)+): SLUN_28215.
  sn-Glycerol 3-phosphate <=> Glycerone phosphate. sn-Glycerol 3-phosphate + NADP+ <=> Glycerone phosphate + NADPH + H+ (R00844, EC 1.1.1.94). Catalysed by glycerol-3-phosphate dehydrogenase (NAD(P)+): SLUN_28215.
  sn-Glycerol 3-phosphate <=> Glycerol. ATP + Glycerol <=> ADP + sn-Glycerol 3-phosphate (R00847, EC 2.7.1.30). Catalysed by glycerol kinase: glpK (SLUN_04865), glpK (SLUN_06275), glpK (SLUN_07750).
  sn-Glycerol 3-phosphate <=> Glycerone phosphate. sn-Glycerol 3-phosphate + FAD <=> Glycerone phosphate + FADH2 (R00848, EC 1.1.5.3). Catalysed by glycerol-3-phosphate dehydrogenase: SLUN_07755, SLUN_24265, SLUN_37160.
  Acylglycerone phosphate <=> O-Alkylglycerone phosphate. Acylglycerone phosphate + Long-chain alcohol <=> O-Alkylglycerone phosphate + Long-chain acid anion (R04311, EC 2.5.1.26). Catalysed by alkyldihydroxyacetonephosphate synthase: SLUN_37150, SLUN_37625.
  N-Acetyl-D-glucosamine 6-phosphate <=> D-Glucosamine 6-phosphate. N-Acetyl-D-glucosamine 6-phosphate + H2O <=> D-Glucosamine 6-phosphate + Acetate (R02059, EC 3.5.1.25). Catalysed by N-acetylglucosamine-6-phosphate deacetylase: nagA (SLUN_17965).
  N-Acetyl-D-glucosamine 6-phosphate <=> N-Acetylmuramic acid 6-phosphate. (R)-Lactate + N-Acetyl-D-glucosamine 6-phosphate <=> N-Acetylmuramic acid 6-phosphate + H2O (R08555, EC 4.2.1.126). Catalysed by N-acetylmuramic acid 6-phosphate etherase: murQ (SLUN_17860).
  Phytic acid <=> D-myo-Inositol 1,2,4,5,6-pentakisphosphate. Phytic acid + H2O <=> D-myo-Inositol 1,2,4,5,6-pentakisphosphate + Orthophosphate (R03371, EC 3.1.3.8). Catalysed by 3-phytase: SLUN_36435.
  Lactosylceramide <=> Globotriaosylceramide. H2O + Globotriaosylceramide <=> D-Galactose + Lactosylceramide (R05961, EC 3.2.1.22). Catalysed by alpha-galactosidase: SLUN_20660, SLUN_34215.
  Globotriaosylceramide <=> Globoside. H2O + Globoside <=> N-Acetyl-D-galactosamine + Globotriaosylceramide (R05963, EC 3.2.1.52). Catalysed by hexosaminidase: SLUN_15100, SLUN_24690.
